Pathway: Metabolic pathways - Anaerobacillus isosaccharinicus (part 1 of 8)
KEGG pathway aia01100
Organism: Anaerobacillus isosaccharinicus (Prokaryotes > Bacteria > Bacilli > Anaerobacillus)
Derived from the reference map by orthology, which does not show that the pathway is active here.
Class: Pathway map

[Fatty acid biosynthesis, elongation (module M00083, complete in this genome)]
1) Acetyl-[acyl-carrier protein] + Malonyl-[acyl-carrier protein] <=> Acetoacetyl-[acp]. Acetyl-[acyl-carrier protein] + Malonyl-[acyl-carrier protein] <=> Acetoacetyl-[acp] + CO2 + Acyl-carrier protein (R04355, EC 2.3.1.179). Catalysed by 3-oxoacyl-[acyl-carrier-protein] synthase II: fabF (AWH56_015625), fabF (AWH56_019935).
2) Acetoacetyl-[acp] <=> (3R)-3-Hydroxybutanoyl-[acyl-carrier protein]. (3R)-3-Hydroxybutanoyl-[acyl-carrier protein] + NADP+ <=> Acetoacetyl-[acp] + NADPH + H+ (R04533, EC 1.1.1.100). Catalysed by 3-oxoacyl-[acyl-carrier protein] reductase: AWH56_003395, fabG (AWH56_010240), AWH56_012350, AWH56_014180, fabG (AWH56_015235), fabG (AWH56_017125), ymfI (AWH56_017655), AWH56_018005.
3) (3R)-3-Hydroxybutanoyl-[acyl-carrier protein] <=> But-2-enoyl-[acyl-carrier protein]. (3R)-3-Hydroxybutanoyl-[acyl-carrier protein] <=> But-2-enoyl-[acyl-carrier protein] + H2O (R04428, EC 4.2.1.59). Catalysed by 3-hydroxyacyl-[acyl-carrier-protein] dehydratase: fabZ (AWH56_006125).
4) But-2-enoyl-[acyl-carrier protein] <=> Butyryl-[acp]. Butyryl-[acp] + NAD+ <=> But-2-enoyl-[acyl-carrier protein] + NADH + H+ (R04429, EC 1.3.1.9). Catalysed by enoyl-[acyl-carrier protein] reductase I: fabI (AWH56_015810). Alternatively: Butyryl-[acp] + NADP+ <=> But-2-enoyl-[acyl-carrier protein] + NADPH + H+ (R04430, EC 1.3.1.10, 1.3.1.104). Catalysed by enoyl-[acyl-carrier protein] reductase I: fabI; enoyl-[acyl-carrier protein] reductase III: fabL (AWH56_003345).
5) Butyryl-[acp] + Malonyl-[acyl-carrier protein] <=> 3-Oxohexanoyl-[acp]. Butyryl-[acp] + Malonyl-[acyl-carrier protein] <=> 3-Oxohexanoyl-[acp] + CO2 + Acyl-carrier protein (R04952, EC 2.3.1.179). Catalysed by 3-oxoacyl-[acyl-carrier-protein] synthase II: fabF.
6) 3-Oxohexanoyl-[acp] <=> (3R)-3-Hydroxyhexanoyl-[acyl-carrier protein]. (3R)-3-Hydroxyhexanoyl-[acyl-carrier protein] + NADP+ <=> 3-Oxohexanoyl-[acp] + NADPH + H+ (R04953, EC 1.1.1.100). Catalysed by 3-oxoacyl-[acyl-carrier protein] reductase: AWH56_003395, fabG, AWH56_012350, AWH56_014180, ymfI, AWH56_018005.
7) (3R)-3-Hydroxyhexanoyl-[acyl-carrier protein] <=> trans-Hex-2-enoyl-[acp]. (3R)-3-Hydroxyhexanoyl-[acyl-carrier protein] <=> trans-Hex-2-enoyl-[acp] + H2O (R04954, EC 4.2.1.59). Catalysed by 3-hydroxyacyl-[acyl-carrier-protein] dehydratase: fabZ.
8) trans-Hex-2-enoyl-[acp] <=> Hexanoyl-[acp]. Hexanoyl-[acp] + NAD+ <=> trans-Hex-2-enoyl-[acp] + NADH + H+ (R04955, EC 1.3.1.9). Catalysed by enoyl-[acyl-carrier protein] reductase I: fabI. Alternatively: Hexanoyl-[acp] + NADP+ <=> trans-Hex-2-enoyl-[acp] + NADPH + H+ (R04956, EC 1.3.1.10, 1.3.1.104). Catalysed by enoyl-[acyl-carrier protein] reductase I: fabI; enoyl-[acyl-carrier protein] reductase III: fabL.
9) Hexanoyl-[acp] + Malonyl-[acyl-carrier protein] <=> 3-Oxooctanoyl-[acp]. Hexanoyl-[acp] + Malonyl-[acyl-carrier protein] <=> 3-Oxooctanoyl-[acp] + CO2 + Acyl-carrier protein (R04957, EC 2.3.1.179). Catalysed by 3-oxoacyl-[acyl-carrier-protein] synthase II: fabF.
10) 3-Oxooctanoyl-[acp] <=> (3R)-3-Hydroxyoctanoyl-[acyl-carrier protein]. (3R)-3-Hydroxyoctanoyl-[acyl-carrier protein] + NADP+ <=> 3-Oxooctanoyl-[acp] + NADPH + H+ (R04536, EC 1.1.1.100). Catalysed by 3-oxoacyl-[acyl-carrier protein] reductase: AWH56_003395, fabG, AWH56_012350, AWH56_014180, ymfI, AWH56_018005.
11) (3R)-3-Hydroxyoctanoyl-[acyl-carrier protein] <=> trans-Oct-2-enoyl-[acp]. (3R)-3-Hydroxyoctanoyl-[acyl-carrier protein] <=> trans-Oct-2-enoyl-[acp] + H2O (R04537, EC 4.2.1.59). Catalysed by 3-hydroxyacyl-[acyl-carrier-protein] dehydratase: fabZ.
12) trans-Oct-2-enoyl-[acp] <=> Octanoyl-[acp]. Octanoyl-[acp] + NAD+ <=> trans-Oct-2-enoyl-[acp] + NADH + H+ (R04958, EC 1.3.1.9). Catalysed by enoyl-[acyl-carrier protein] reductase I: fabI. Alternatively: Octanoyl-[acp] + NADP+ <=> trans-Oct-2-enoyl-[acp] + NADPH + H+ (R04959, EC 1.3.1.10, 1.3.1.104). Catalysed by enoyl-[acyl-carrier protein] reductase I: fabI; enoyl-[acyl-carrier protein] reductase III: fabL.
13) Octanoyl-[acp] + Malonyl-[acyl-carrier protein] <=> 3-Oxodecanoyl-[acp]. Octanoyl-[acp] + Malonyl-[acyl-carrier protein] <=> 3-Oxodecanoyl-[acp] + CO2 + Acyl-carrier protein (R04960, EC 2.3.1.179). Catalysed by 3-oxoacyl-[acyl-carrier-protein] synthase II: fabF.
14) 3-Oxodecanoyl-[acp] <=> (3R)-3-Hydroxydecanoyl-[acyl-carrier protein]. (3R)-3-Hydroxydecanoyl-[acyl-carrier protein] + NADP+ <=> 3-Oxodecanoyl-[acp] + NADPH (R04534, EC 1.1.1.100). Catalysed by 3-oxoacyl-[acyl-carrier protein] reductase: AWH56_003395, fabG, AWH56_012350, AWH56_014180, ymfI, AWH56_018005.
15) (3R)-3-Hydroxydecanoyl-[acyl-carrier protein] <=> trans-Dec-2-enoyl-[acp]. (3R)-3-Hydroxydecanoyl-[acyl-carrier protein] <=> trans-Dec-2-enoyl-[acp] + H2O (R04535, EC 4.2.1.59). Catalysed by 3-hydroxyacyl-[acyl-carrier-protein] dehydratase: fabZ.
16) trans-Dec-2-enoyl-[acp] <=> Decanoyl-[acp]. Decanoyl-[acp] + NAD+ <=> trans-Dec-2-enoyl-[acp] + NADH + H+ (R04961, EC 1.3.1.9). Catalysed by enoyl-[acyl-carrier protein] reductase I: fabI. Alternatively: Decanoyl-[acp] + NADP+ <=> trans-Dec-2-enoyl-[acp] + NADPH + H+ (R04962, EC 1.3.1.10, 1.3.1.104). Catalysed by enoyl-[acyl-carrier protein] reductase I: fabI; enoyl-[acyl-carrier protein] reductase III: fabL.
17) Decanoyl-[acp] + Malonyl-[acyl-carrier protein] <=> 3-Oxododecanoyl-[acp]. Decanoyl-[acp] + Malonyl-[acyl-carrier protein] <=> 3-Oxododecanoyl-[acp] + CO2 + Acyl-carrier protein (R04963, EC 2.3.1.179). Catalysed by 3-oxoacyl-[acyl-carrier-protein] synthase II: fabF.
18) 3-Oxododecanoyl-[acp] <=> (3R)-3-Hydroxydodecanoyl-[acyl-carrier protein]. (3R)-3-Hydroxydodecanoyl-[acyl-carrier protein] + NADP+ <=> 3-Oxododecanoyl-[acp] + NADPH + H+ (R04964, EC 1.1.1.100). Catalysed by 3-oxoacyl-[acyl-carrier protein] reductase: AWH56_003395, fabG, AWH56_012350, AWH56_014180, ymfI, AWH56_018005.
19) (3R)-3-Hydroxydodecanoyl-[acyl-carrier protein] <=> trans-Dodec-2-enoyl-[acp]. (3R)-3-Hydroxydodecanoyl-[acyl-carrier protein] <=> trans-Dodec-2-enoyl-[acp] + H2O (R04965, EC 4.2.1.59). Catalysed by 3-hydroxyacyl-[acyl-carrier-protein] dehydratase: fabZ.
20) trans-Dodec-2-enoyl-[acp] <=> Dodecanoyl-[acyl-carrier protein]. Dodecanoyl-[acyl-carrier protein] + NAD+ <=> trans-Dodec-2-enoyl-[acp] + NADH + H+ (R04724, EC 1.3.1.9). Catalysed by enoyl-[acyl-carrier protein] reductase I: fabI. Alternatively: Dodecanoyl-[acyl-carrier protein] + NADP+ <=> trans-Dodec-2-enoyl-[acp] + NADPH + H+ (R04725, EC 1.3.1.10, 1.3.1.104). Catalysed by enoyl-[acyl-carrier protein] reductase I: fabI; enoyl-[acyl-carrier protein] reductase III: fabL.
21) Dodecanoyl-[acyl-carrier protein] + Malonyl-[acyl-carrier protein] <=> 3-Oxotetradecanoyl-[acp]. Dodecanoyl-[acyl-carrier protein] + Malonyl-[acyl-carrier protein] <=> 3-Oxotetradecanoyl-[acp] + CO2 + Acyl-carrier protein (R04726, EC 2.3.1.179). Catalysed by 3-oxoacyl-[acyl-carrier-protein] synthase II: fabF.
22) 3-Oxotetradecanoyl-[acp] <=> (3R)-3-Hydroxytetradecanoyl-[acyl-carrier protein]. (3R)-3-Hydroxytetradecanoyl-[acyl-carrier protein] + NADP+ <=> 3-Oxotetradecanoyl-[acp] + NADPH + H+ (R04566, EC 1.1.1.100). Catalysed by 3-oxoacyl-[acyl-carrier protein] reductase: AWH56_003395, fabG, AWH56_012350, AWH56_014180, ymfI, AWH56_018005.
23) (3R)-3-Hydroxytetradecanoyl-[acyl-carrier protein] <=> trans-Tetradec-2-enoyl-[acp]. (3R)-3-Hydroxytetradecanoyl-[acyl-carrier protein] <=> trans-Tetradec-2-enoyl-[acp] + H2O (R04568, EC 4.2.1.59). Catalysed by 3-hydroxyacyl-[acyl-carrier-protein] dehydratase: fabZ.
24) trans-Tetradec-2-enoyl-[acp] <=> Tetradecanoyl-[acp]. Tetradecanoyl-[acp] + NAD+ <=> trans-Tetradec-2-enoyl-[acp] + NADH + H+ (R04966, EC 1.3.1.9). Catalysed by enoyl-[acyl-carrier protein] reductase I: fabI. Alternatively: Tetradecanoyl-[acp] + NADP+ <=> trans-Tetradec-2-enoyl-[acp] + NADPH + H+ (R04967, EC 1.3.1.10, 1.3.1.104). Catalysed by enoyl-[acyl-carrier protein] reductase I: fabI; enoyl-[acyl-carrier protein] reductase III: fabL.
25) Tetradecanoyl-[acp] + Malonyl-[acyl-carrier protein] <=> 3-Oxohexadecanoyl-[acp]. Tetradecanoyl-[acp] + Malonyl-[acyl-carrier protein] <=> 3-Oxohexadecanoyl-[acp] + CO2 + Acyl-carrier protein (R04968, EC 2.3.1.179). Catalysed by 3-oxoacyl-[acyl-carrier-protein] synthase II: fabF.
26) 3-Oxohexadecanoyl-[acp] <=> (3R)-3-Hydroxypalmitoyl-[acyl-carrier protein]. (3R)-3-Hydroxypalmitoyl-[acyl-carrier protein] + NADP+ <=> 3-Oxohexadecanoyl-[acp] + NADPH + H+ (R04543, EC 1.1.1.100). Catalysed by 3-oxoacyl-[acyl-carrier protein] reductase: AWH56_003395, fabG, AWH56_012350, AWH56_014180, ymfI, AWH56_018005.
27) (3R)-3-Hydroxypalmitoyl-[acyl-carrier protein] <=> trans-Hexadec-2-enoyl-[acp]. (3R)-3-Hydroxypalmitoyl-[acyl-carrier protein] <=> trans-Hexadec-2-enoyl-[acp] + H2O (R04544, EC 4.2.1.59). Catalysed by 3-hydroxyacyl-[acyl-carrier-protein] dehydratase: fabZ.
28) trans-Hexadec-2-enoyl-[acp] <=> Hexadecanoyl-[acp]. Hexadecanoyl-[acp] + NAD+ <=> trans-Hexadec-2-enoyl-[acp] + NADH + H+ (R04969, EC 1.3.1.9). Catalysed by enoyl-[acyl-carrier protein] reductase I: fabI. Alternatively: Hexadecanoyl-[acp] + NADP+ <=> trans-Hexadec-2-enoyl-[acp] + NADPH + H+ (R04970, EC 1.3.1.10, 1.3.1.104). Catalysed by enoyl-[acyl-carrier protein] reductase I: fabI; enoyl-[acyl-carrier protein] reductase III: fabL.

[beta-Oxidation (module M00087, complete in this genome)]
1) Palmitoyl-CoA <=> trans-Hexadec-2-enoyl-CoA. Palmitoyl-CoA + FAD <=> trans-Hexadec-2-enoyl-CoA + FADH2 (R01279, EC 1.3.8.7). Catalysed by acyl-CoA dehydrogenase: AWH56_010090.
2) trans-Hexadec-2-enoyl-CoA <=> (S)-3-Hydroxyhexadecanoyl-CoA. (S)-3-Hydroxyhexadecanoyl-CoA <=> trans-Hexadec-2-enoyl-CoA + H2O (R04738, EC 4.2.1.17). Catalysed by enoyl-CoA hydratase: AWH56_014555.
3) (S)-3-Hydroxyhexadecanoyl-CoA <=> 3-Oxopalmitoyl-CoA. (S)-3-Hydroxyhexadecanoyl-CoA + NAD+ <=> 3-Oxopalmitoyl-CoA + NADH + H+ (R04737, EC 1.1.1.35). Catalysed by 3-hydroxyacyl-CoA dehydrogenase: AWH56_004110.
4) 3-Oxopalmitoyl-CoA <=> Tetradecanoyl-CoA + Acetyl-CoA. Tetradecanoyl-CoA + Acetyl-CoA <=> CoA + 3-Oxopalmitoyl-CoA (R03991, EC 2.3.1.16). Catalysed by acetyl-CoA acyltransferase: AWH56_004105, AWH56_013350.
5) Tetradecanoyl-CoA <=> trans-Tetradec-2-enoyl-CoA. Tetradecanoyl-CoA + FAD <=> trans-Tetradec-2-enoyl-CoA + FADH2 (R03990, EC 1.3.8.7). Catalysed by acyl-CoA dehydrogenase: AWH56_010090.
6) trans-Tetradec-2-enoyl-CoA <=> (S)-3-Hydroxytetradecanoyl-CoA. (S)-3-Hydroxytetradecanoyl-CoA <=> trans-Tetradec-2-enoyl-CoA + H2O (R04740, EC 4.2.1.17). Catalysed by enoyl-CoA hydratase: AWH56_014555.
7) (S)-3-Hydroxytetradecanoyl-CoA <=> 3-Oxotetradecanoyl-CoA. (S)-3-Hydroxytetradecanoyl-CoA + NAD+ <=> 3-Oxotetradecanoyl-CoA + NADH (R04739, EC 1.1.1.35). Catalysed by 3-hydroxyacyl-CoA dehydrogenase: AWH56_004110.
8) 3-Oxotetradecanoyl-CoA <=> Lauroyl-CoA + Acetyl-CoA. Lauroyl-CoA + Acetyl-CoA <=> CoA + 3-Oxotetradecanoyl-CoA (R03858, EC 2.3.1.16). Catalysed by acetyl-CoA acyltransferase: AWH56_004105, AWH56_013350.
9) Lauroyl-CoA <=> 2-trans-Dodecenoyl-CoA. Lauroyl-CoA + FAD <=> 2-trans-Dodecenoyl-CoA + FADH2 (R03857, EC 1.3.8.7). Catalysed by acyl-CoA dehydrogenase: AWH56_010090.
10) 2-trans-Dodecenoyl-CoA <=> (S)-3-Hydroxydodecanoyl-CoA. (S)-3-Hydroxydodecanoyl-CoA <=> 2-trans-Dodecenoyl-CoA + H2O (R04170, EC 4.2.1.17). Catalysed by enoyl-CoA hydratase: AWH56_014555.
11) (S)-3-Hydroxydodecanoyl-CoA <=> 3-Oxododecanoyl-CoA. (S)-3-Hydroxydodecanoyl-CoA + NAD+ <=> 3-Oxododecanoyl-CoA + NADH + H+ (R04741, EC 1.1.1.35). Catalysed by 3-hydroxyacyl-CoA dehydrogenase: AWH56_004110.
12) 3-Oxododecanoyl-CoA <=> Decanoyl-CoA + Acetyl-CoA. Decanoyl-CoA + Acetyl-CoA <=> CoA + 3-Oxododecanoyl-CoA (R04742, EC 2.3.1.16). Catalysed by acetyl-CoA acyltransferase: AWH56_004105, AWH56_013350.
13) Decanoyl-CoA <=> trans-Dec-2-enoyl-CoA. Decanoyl-CoA + FAD <=> trans-Dec-2-enoyl-CoA + FADH2 (R04754, EC 1.3.8.7). Catalysed by acyl-CoA dehydrogenase: AWH56_010090.
14) trans-Dec-2-enoyl-CoA <=> (S)-Hydroxydecanoyl-CoA. (S)-Hydroxydecanoyl-CoA <=> trans-Dec-2-enoyl-CoA + H2O (R04744, EC 4.2.1.17). Catalysed by enoyl-CoA hydratase: AWH56_014555.
15) (S)-Hydroxydecanoyl-CoA <=> 3-Oxodecanoyl-CoA. (S)-Hydroxydecanoyl-CoA + NAD+ <=> 3-Oxodecanoyl-CoA + NADH + H+ (R04743, EC 1.1.1.35). Catalysed by 3-hydroxyacyl-CoA dehydrogenase: AWH56_004110.
16) 3-Oxodecanoyl-CoA <=> Octanoyl-CoA + Acetyl-CoA. Octanoyl-CoA + Acetyl-CoA <=> CoA + 3-Oxodecanoyl-CoA (R03778, EC 2.3.1.16). Catalysed by acetyl-CoA acyltransferase: AWH56_004105, AWH56_013350.
17) Octanoyl-CoA <=> trans-Oct-2-enoyl-CoA. Octanoyl-CoA + FAD <=> trans-Oct-2-enoyl-CoA + FADH2 (R03777, EC 1.3.8.7). Catalysed by acyl-CoA dehydrogenase: AWH56_010090.
18) trans-Oct-2-enoyl-CoA <=> (S)-3-Hydroxyoctanoyl-CoA. (S)-3-Hydroxyoctanoyl-CoA <=> trans-Oct-2-enoyl-CoA + H2O (R04746, EC 4.2.1.17). Catalysed by enoyl-CoA hydratase: AWH56_014555.
19) (S)-3-Hydroxyoctanoyl-CoA <=> 3-Oxooctanoyl-CoA. (S)-3-Hydroxyoctanoyl-CoA + NAD+ <=> 3-Oxooctanoyl-CoA + NADH + H+ (R04745, EC 1.1.1.35). Catalysed by 3-hydroxyacyl-CoA dehydrogenase: AWH56_004110.
20) 3-Oxooctanoyl-CoA <=> Hexanoyl-CoA + Acetyl-CoA. Hexanoyl-CoA + Acetyl-CoA <=> CoA + 3-Oxooctanoyl-CoA (R04747, EC 2.3.1.16). Catalysed by acetyl-CoA acyltransferase: AWH56_004105, AWH56_013350.
21) Hexanoyl-CoA <=> trans-Hex-2-enoyl-CoA. Hexanoyl-CoA + FAD <=> trans-Hex-2-enoyl-CoA + FADH2 (R04751, EC 1.3.8.1, 1.3.8.7). Catalysed by butyryl-CoA dehydrogenase: AWH56_006460; acyl-CoA dehydrogenase: AWH56_010090.
22) trans-Hex-2-enoyl-CoA <=> (S)-Hydroxyhexanoyl-CoA. Reaction R04749. No gene is listed for this step.
23) (S)-Hydroxyhexanoyl-CoA <=> 3-Oxohexanoyl-CoA. (S)-Hydroxyhexanoyl-CoA + NAD+ <=> 3-Oxohexanoyl-CoA + NADH + H+ (R04748, EC 1.1.1.35). Catalysed by 3-hydroxyacyl-CoA dehydrogenase: AWH56_004110.
24) 3-Oxohexanoyl-CoA <=> Butanoyl-CoA + Acetyl-CoA. Acetyl-CoA + Butanoyl-CoA <=> CoA + 3-Oxohexanoyl-CoA (R01177, EC 2.3.1.16, 2.3.1.9). Catalysed by acetyl-CoA C-acetyltransferase: AWH56_006475, AWH56_019535; acetyl-CoA acyltransferase: AWH56_004105, AWH56_013350.
25) Butanoyl-CoA <=> Crotonoyl-CoA. Butanoyl-CoA + FAD <=> FADH2 + Crotonoyl-CoA (R01175, EC 1.3.8.1, 1.3.8.7). Catalysed by butyryl-CoA dehydrogenase: AWH56_006460; acyl-CoA dehydrogenase: AWH56_010090.
26) Crotonoyl-CoA <=> (S)-3-Hydroxybutanoyl-CoA. (S)-3-Hydroxybutanoyl-CoA <=> Crotonoyl-CoA + H2O (R03026, EC 4.2.1.150, 4.2.1.17). Catalysed by short-chain-enoyl-CoA hydratase: AWH56_000730; enoyl-CoA hydratase: AWH56_014555.
27) (S)-3-Hydroxybutanoyl-CoA <=> Acetoacetyl-CoA. (S)-3-Hydroxybutanoyl-CoA + NAD+ <=> Acetoacetyl-CoA + NADH + H+ (R01975, EC 1.1.1.35). Catalysed by 3-hydroxyacyl-CoA dehydrogenase: AWH56_004110.
28) Acetoacetyl-CoA <=> Acetyl-CoA. 2 Acetyl-CoA <=> CoA + Acetoacetyl-CoA (R00238, EC 2.3.1.16, 2.3.1.9). Catalysed by acetyl-CoA C-acetyltransferase: AWH56_006475, AWH56_019535; acetyl-CoA acyltransferase: AWH56_004105, AWH56_013350.

[Citrate cycle (TCA cycle, Krebs cycle) (module M00009, complete in this genome)]
1) Acetyl-CoA + Oxaloacetate <=> Citrate. Citrate + CoA <=> Acetyl-CoA + H2O + Oxaloacetate (R00351, EC 2.3.3.5). Catalysed by 2-methylcitrate synthase: citZ (AWH56_014300).
2) Citrate <=> Isocitrate. Citrate <=> cis-Aconitate + H2O (R01325, EC 4.2.1.3). Catalysed by aconitate hydratase A / 2-methylisocitrate dehydratase: acnA (AWH56_019015). Then: Isocitrate <=> cis-Aconitate + H2O (R01900, EC 4.2.1.3). Catalysed by aconitate hydratase A / 2-methylisocitrate dehydratase: acnA. Alternatively: Citrate <=> Isocitrate (R01324, EC 4.2.1.3). Catalysed by aconitate hydratase A / 2-methylisocitrate dehydratase: acnA.
3) Isocitrate <=> 2-Oxoglutarate. Isocitrate + NADP+ <=> Oxalosuccinate + NADPH + H+ (R01899, EC 1.1.1.42). Catalysed by isocitrate dehydrogenase: icd (AWH56_014305), AWH56_023050. Then: Oxalosuccinate <=> 2-Oxoglutarate + CO2 (R00268, EC 1.1.1.42). Catalysed by isocitrate dehydrogenase: icd, AWH56_023050. Alternatively: Isocitrate + NADP+ <=> 2-Oxoglutarate + CO2 + NADPH + H+ (R00267, EC 1.1.1.42). Catalysed by isocitrate dehydrogenase: icd, AWH56_023050.
4) 2-Oxoglutarate + Enzyme N6-(lipoyl)lysine => [Dihydrolipoyllysine-residue succinyltransferase] S-succinyldihydrolipoyllysine. 2-Oxoglutarate + Thiamin diphosphate <=> 3-Carboxy-1-hydroxypropyl-ThPP + CO2 (R00621, EC 1.2.4.2). Catalysed by 2-oxoglutarate dehydrogenase E1 component: AWH56_010375. Then: 3-Carboxy-1-hydroxypropyl-ThPP + Enzyme N6-(lipoyl)lysine <=> [Dihydrolipoyllysine-residue succinyltransferase] S-succinyldihydrolipoyllysine + Thiamin diphosphate (R03316, EC 1.2.4.2). Catalysed by 2-oxoglutarate dehydrogenase E1 component: AWH56_010375. Alternatively: 2-Oxoglutarate + Enzyme N6-(lipoyl)lysine <=> [Dihydrolipoyllysine-residue succinyltransferase] S-succinyldihydrolipoyllysine + CO2 (R01700, EC 1.2.4.2). Catalysed by 2-oxoglutarate dehydrogenase E1 component: AWH56_010375.
5) [Dihydrolipoyllysine-residue succinyltransferase] S-succinyldihydrolipoyllysine => Succinyl-CoA + Enzyme N6-(dihydrolipoyl)lysine. Succinyl-CoA + Enzyme N6-(dihydrolipoyl)lysine <=> CoA + [Dihydrolipoyllysine-residue succinyltransferase] S-succinyldihydrolipoyllysine (R02570, EC 2.3.1.61). Catalysed by 2-oxoglutarate dehydrogenase E2 component (dihydrolipoamide succinyltransferase): odhB (AWH56_010380).
6) Enzyme N6-(dihydrolipoyl)lysine <=> Enzyme N6-(lipoyl)lysine. Enzyme N6-(dihydrolipoyl)lysine + NAD+ <=> Enzyme N6-(lipoyl)lysine + NADH + H+ (R07618, EC 1.8.1.4). Catalysed by dihydrolipoyl dehydrogenase: lpdA (AWH56_016445), lpdA (AWH56_025975).
- Alternative to steps 4-5: 2-Oxoglutarate <=> Succinyl-CoA. 2 Reduced ferredoxin + Succinyl-CoA + CO2 + 2 H+ <=> 2 Oxidized ferredoxin + 2-Oxoglutarate + CoA (R01197, EC 1.2.7.11, 1.2.7.3). Catalysed by 2-oxoglutarate/2-oxoacid ferredoxin oxidoreductase subunit alpha: AWH56_017715, AWH56_025115; 2-oxoglutarate/2-oxoacid ferredoxin oxidoreductase subunit beta: AWH56_017720, AWH56_025110; 2-oxoglutarate ferredoxin oxidoreductase subunit delta: AWH56_025120; 2-oxoglutarate ferredoxin oxidoreductase subunit gamma: AWH56_025105.
7) Succinyl-CoA <=> Succinate. ATP + Succinate + CoA <=> ADP + Orthophosphate + Succinyl-CoA (R00405, EC 6.2.1.5). Catalysed by succinyl-CoA synthetase alpha subunit: sucD (AWH56_017235); succinyl-CoA synthetase beta subunit: sucC (AWH56_017230).
8) Succinate <=> Fumarate. Quinone + Succinate <=> Hydroquinone + Fumarate (R02164, EC 1.3.5.1). Catalysed by succinate dehydrogenase flavoprotein subunit: sdhA (AWH56_014600); succinate dehydrogenase iron-sulfur subunit: sdhB (AWH56_014605); succinate dehydrogenase cytochrome b subunit: AWH56_014595.
9) Fumarate <=> (S)-Malate. (S)-Malate <=> Fumarate + H2O (R01082, EC 4.2.1.2). Catalysed by fumarate hydratase, class I: AWH56_010495; fumarate hydratase, class II: fumC (AWH56_024170).
10) (S)-Malate <=> Oxaloacetate. (S)-Malate + NAD+ <=> Oxaloacetate + NADH + H+ (R00342, EC 1.1.1.37). Catalysed by malate dehydrogenase: mdh (AWH56_014310).

[Tetrahydrofolate biosynthesis, GTP => THF (module M00126, complete in this genome)]
1) GTP <=> Formamidopyrimidine nucleoside triphosphate. GTP + H2O <=> Formamidopyrimidine nucleoside triphosphate (R00428, EC 3.5.4.16). Catalysed by GTP cyclohydrolase IA: folE (AWH56_024930); GTP cyclohydrolase IB: folE2 (AWH56_023765).
2) Formamidopyrimidine nucleoside triphosphate <=> 2,5-Diaminopyrimidine nucleoside triphosphate. Formamidopyrimidine nucleoside triphosphate + H2O <=> 2,5-Diaminopyrimidine nucleoside triphosphate + Formate (R05046, EC 3.5.4.16). Catalysed by GTP cyclohydrolase IA: folE; GTP cyclohydrolase IB: folE2.
3) 2,5-Diaminopyrimidine nucleoside triphosphate <=> 2,5-Diamino-6-(5'-triphosphoryl-3',4'-trihydroxy-2'-oxopentyl)-amino-4-oxopyrimidine (R05048, EC 3.5.4.16). Catalysed by GTP cyclohydrolase IA: folE; GTP cyclohydrolase IB: folE2.
4) 2,5-Diamino-6-(5'-triphosphoryl-3',4'-trihydroxy-2'-oxopentyl)-amino-4-oxopyrimidine <=> 7,8-Dihydroneopterin 3'-triphosphate. 7,8-Dihydroneopterin 3'-triphosphate + H2O <=> 2,5-Diamino-6-(5'-triphosphoryl-3',4'-trihydroxy-2'-oxopentyl)-amino-4-oxopyrimidine (R04639, EC 3.5.4.16). Catalysed by GTP cyclohydrolase IA: folE; GTP cyclohydrolase IB: folE2.
5) 7,8-Dihydroneopterin 3'-triphosphate <=> Dihydroneopterin phosphate. Reaction R04638. No gene is listed for this step.
6) Dihydroneopterin phosphate <=> 7,8-Dihydroneopterin. Reaction R04621. No gene is listed for this step.
- Alternative to steps 5-6: 7,8-Dihydroneopterin 3'-triphosphate <=> 7,8-Dihydroneopterin. 7,8-Dihydroneopterin 3'-triphosphate + 3 H2O <=> 7,8-Dihydroneopterin + 3 Orthophosphate (R04620, EC 3.1.3.1). Catalysed by alkaline phosphatase: AWH56_001920.
7) 7,8-Dihydroneopterin <=> 6-(Hydroxymethyl)-7,8-dihydropterin. 7,8-Dihydroneopterin <=> Glycolaldehyde + 6-(Hydroxymethyl)-7,8-dihydropterin (R03504, EC 4.1.2.25). Catalysed by 7,8-dihydroneopterin aldolase/epimerase/oxygenase: folB (AWH56_007710).
8) 6-(Hydroxymethyl)-7,8-dihydropterin <=> 6-Hydroxymethyl-7,8-dihydropterin diphosphate. ATP + 6-(Hydroxymethyl)-7,8-dihydropterin <=> AMP + 6-Hydroxymethyl-7,8-dihydropterin diphosphate (R03503, EC 2.7.6.3). Catalysed by 2-amino-4-hydroxy-6-hydroxymethyldihydropteridine diphosphokinase: folK (AWH56_007715).
9) From the product of step 7: 6-(Hydroxymethyl)-7,8-dihydropterin <=> Dihydropteroate. 6-(Hydroxymethyl)-7,8-dihydropterin + 4-Aminobenzoate <=> Dihydropteroate + H2O (R03066, EC 2.5.1.15). Catalysed by dihydropteroate synthase: folP (AWH56_007705).
10) From the product of step 8: 6-Hydroxymethyl-7,8-dihydropterin diphosphate <=> Dihydropteroate. 6-Hydroxymethyl-7,8-dihydropterin diphosphate + 4-Aminobenzoate <=> Diphosphate + Dihydropteroate (R03067, EC 2.5.1.15). Catalysed by dihydropteroate synthase: folP.
11) Dihydropteroate <=> Dihydrofolate. ATP + Dihydropteroate + L-Glutamate <=> ADP + Orthophosphate + Dihydrofolate (R02237, EC 6.3.2.12, 6.3.2.17). Catalysed by dihydrofolate synthase / folylpolyglutamate synthase: AWH56_014820, AWH56_014825.
12) Dihydrofolate <=> Tetrahydrofolate. Tetrahydrofolate + NAD+ <=> Dihydrofolate + NADH + H+ (R00936, EC 1.5.1.3). Catalysed by dihydrofolate reductase: folA (AWH56_010855). Alternatively: Tetrahydrofolate + NADP+ <=> Dihydrofolate + NADPH + H+ (R00939, EC 1.5.1.3). Catalysed by dihydrofolate reductase: folA.

[Valine/isoleucine biosynthesis, pyruvate => valine / 2-oxobutanoate => isoleucine (module M00019, complete in this genome)]
1) Pyruvate <=> (S)-2-Acetolactate. (S)-2-Acetolactate + CO2 <=> 2 Pyruvate (R00226, EC 2.2.1.6). Catalysed by acetolactate synthase I/II/III large subunit: AWH56_005590, ilvB (AWH56_014675); acetolactate synthase I/III small subunit: ilvN (AWH56_014680).
2) (S)-2-Acetolactate <=> 3-Hydroxy-3-methyl-2-oxobutanoic acid (R05071, EC 1.1.1.86). Catalysed by ketol-acid reductoisomerase: ilvC (AWH56_014685).
3) 3-Hydroxy-3-methyl-2-oxobutanoic acid => (R)-2,3-Dihydroxy-3-methylbutanoate. (R)-2,3-Dihydroxy-3-methylbutanoate + NADP+ <=> 3-Hydroxy-3-methyl-2-oxobutanoic acid + NADPH + H+ (R04440, EC 1.1.1.86). Catalysed by ketol-acid reductoisomerase: ilvC.
- Alternative to steps 2-3: (S)-2-Acetolactate => (R)-2,3-Dihydroxy-3-methylbutanoate. (R)-2,3-Dihydroxy-3-methylbutanoate + NADP+ <=> (S)-2-Acetolactate + NADPH + H+ (R04439, EC 1.1.1.86). Catalysed by ketol-acid reductoisomerase: ilvC.
4) (R)-2,3-Dihydroxy-3-methylbutanoate <=> 3-Methyl-2-oxobutanoic acid. (R)-2,3-Dihydroxy-3-methylbutanoate <=> 3-Methyl-2-oxobutanoic acid + H2O (R04441, EC 4.2.1.9). Catalysed by dihydroxy-acid dehydratase: ilvD (AWH56_012865), ilvD (AWH56_014670).
5) 3-Methyl-2-oxobutanoic acid <=> L-Valine. L-Valine + 2-Oxoglutarate <=> 3-Methyl-2-oxobutanoic acid + L-Glutamate (R01214, EC 2.6.1.42). Catalysed by branched-chain amino acid aminotransferase: AWH56_023340.
6) New starting compound: 2-Oxobutanoate <=> (S)-2-Aceto-2-hydroxybutanoate. Pyruvate + 2-Oxobutanoate <=> (S)-2-Aceto-2-hydroxybutanoate + CO2 (R08648, EC 2.2.1.6). Catalysed by acetolactate synthase I/II/III large subunit: AWH56_005590, ilvB; acetolactate synthase I/III small subunit: ilvN.
7) (S)-2-Aceto-2-hydroxybutanoate <=> (R)-3-Hydroxy-3-methyl-2-oxopentanoate (R05069, EC 1.1.1.86). Catalysed by ketol-acid reductoisomerase: ilvC.
8) (R)-3-Hydroxy-3-methyl-2-oxopentanoate => (R)-2,3-Dihydroxy-3-methylpentanoate. (R)-2,3-Dihydroxy-3-methylpentanoate + NADP+ <=> (R)-3-Hydroxy-3-methyl-2-oxopentanoate + NADPH + H+ (R05068, EC 1.1.1.86). Catalysed by ketol-acid reductoisomerase: ilvC.
9) (R)-2,3-Dihydroxy-3-methylpentanoate <=> (S)-3-Methyl-2-oxopentanoic acid. (R)-2,3-Dihydroxy-3-methylpentanoate <=> (S)-3-Methyl-2-oxopentanoic acid + H2O (R05070, EC 4.2.1.9). Catalysed by dihydroxy-acid dehydratase: ilvD.
10) (S)-3-Methyl-2-oxopentanoic acid <=> L-Isoleucine. L-Isoleucine + 2-Oxoglutarate <=> (S)-3-Methyl-2-oxopentanoic acid + L-Glutamate (R02199, EC 2.6.1.42). Catalysed by branched-chain amino acid aminotransferase: AWH56_023340.

[De novo purine biosynthesis, PRPP + glutamine => IMP (module M00048, complete in this genome)]
1) 5-Phospho-alpha-D-ribose 1-diphosphate + L-Glutamine <=> 5-Phosphoribosylamine. 5-Phosphoribosylamine + Diphosphate + L-Glutamate <=> L-Glutamine + 5-Phospho-alpha-D-ribose 1-diphosphate + H2O (R01072, EC 2.4.2.14). Catalysed by amidophosphoribosyltransferase: purF (AWH56_009845).
2) 5-Phosphoribosylamine <=> 5'-Phosphoribosylglycinamide. ATP + 5-Phosphoribosylamine + Glycine <=> ADP + Orthophosphate + 5'-Phosphoribosylglycinamide (R04144, EC 6.3.4.13). Catalysed by phosphoribosylamine---glycine ligase: purD (AWH56_009865).
3) 5'-Phosphoribosylglycinamide <=> 5'-Phosphoribosyl-N-formylglycinamide. 10-Formyltetrahydrofolate + 5'-Phosphoribosylglycinamide <=> Tetrahydrofolate + 5'-Phosphoribosyl-N-formylglycinamide (R04325, EC 2.1.2.2). Catalysed by phosphoribosylglycinamide formyltransferase 1: purN (AWH56_009855).
4) 5'-Phosphoribosyl-N-formylglycinamide <=> 2-(Formamido)-N1-(5'-phosphoribosyl)acetamidine. ATP + 5'-Phosphoribosyl-N-formylglycinamide + L-Glutamine + H2O <=> ADP + Orthophosphate + 2-(Formamido)-N1-(5'-phosphoribosyl)acetamidine + L-Glutamate (R04463, EC 6.3.5.3). Catalysed by phosphoribosylformylglycinamidine synthase subunit PurS: purS (AWH56_009830); phosphoribosylformylglycinamidine synthase subunit PurQ / glutaminase: purQ (AWH56_009835); phosphoribosylformylglycinamidine synthase subunit PurL: purL (AWH56_009840).
5) 2-(Formamido)-N1-(5'-phosphoribosyl)acetamidine <=> Aminoimidazole ribotide. ATP + 2-(Formamido)-N1-(5'-phosphoribosyl)acetamidine <=> ADP + Orthophosphate + Aminoimidazole ribotide (R04208, EC 6.3.3.1). Catalysed by phosphoribosylformylglycinamidine cyclo-ligase: purM (AWH56_009850).
6) Aminoimidazole ribotide <=> 5-Carboxyamino-1-(5-phospho-D-ribosyl)imidazole. ATP + Aminoimidazole ribotide + HCO3- <=> ADP + Orthophosphate + 5-Carboxyamino-1-(5-phospho-D-ribosyl)imidazole (R07404, EC 6.3.4.18). Catalysed by 5-(carboxyamino)imidazole ribonucleotide synthase: purK (AWH56_009815).
7) 5-Carboxyamino-1-(5-phospho-D-ribosyl)imidazole <=> 1-(5-Phospho-D-ribosyl)-5-amino-4-imidazolecarboxylate (R07405, EC 5.4.99.18). Catalysed by 5-(carboxyamino)imidazole ribonucleotide mutase: purE (AWH56_009810).
8) 1-(5-Phospho-D-ribosyl)-5-amino-4-imidazolecarboxylate <=> 1-(5'-Phosphoribosyl)-5-amino-4-(N-succinocarboxamide)-imidazole. ATP + 1-(5-Phospho-D-ribosyl)-5-amino-4-imidazolecarboxylate + L-Aspartate <=> ADP + Orthophosphate + 1-(5'-Phosphoribosyl)-5-amino-4-(N-succinocarboxamide)-imidazole (R04591, EC 6.3.2.6). Catalysed by phosphoribosylaminoimidazole-succinocarboxamide synthase: purC (AWH56_009825).
9) 1-(5'-Phosphoribosyl)-5-amino-4-(N-succinocarboxamide)-imidazole <=> 1-(5'-Phosphoribosyl)-5-amino-4-imidazolecarboxamide. 1-(5'-Phosphoribosyl)-5-amino-4-(N-succinocarboxamide)-imidazole <=> Fumarate + 1-(5'-Phosphoribosyl)-5-amino-4-imidazolecarboxamide (R04559, EC 4.3.2.2). Catalysed by adenylosuccinate lyase: purB (AWH56_009820).
10) 1-(5'-Phosphoribosyl)-5-amino-4-imidazolecarboxamide <=> 1-(5'-Phosphoribosyl)-5-formamido-4-imidazolecarboxamide. 10-Formyltetrahydrofolate + 1-(5'-Phosphoribosyl)-5-amino-4-imidazolecarboxamide <=> Tetrahydrofolate + 1-(5'-Phosphoribosyl)-5-formamido-4-imidazolecarboxamide (R04560, EC 2.1.2.3). Catalysed by phosphoribosylaminoimidazolecarboxamide formyltransferase / IMP cyclohydrolase: purH (AWH56_009860).
11) 1-(5'-Phosphoribosyl)-5-formamido-4-imidazolecarboxamide <=> IMP. IMP + H2O <=> 1-(5'-Phosphoribosyl)-5-formamido-4-imidazolecarboxamide (R01127, EC 3.5.4.10). Catalysed by phosphoribosylaminoimidazolecarboxamide formyltransferase / IMP cyclohydrolase: purH.
